One subsystem of EMBL GEMs Bifidobacterium gallinarum LMG 11586, a genome-scale metabolic model of Bifidobacterium gallinarum LMG 11586: 15 reactions and 11 genes.
The model file names no subsystems; reactions are grouped by the subsystem or pathway that their identifiers have in BiGG, VMH, KEGG or MetaCyc, so a group may be only a fragment of its pathway.

1. Adenosylhomocysteinase, EC 3.3.1.1
   S-Adenosyl-L-homocysteine + H2O <-> Adenosine + L-Homocysteine  (cytosol)
   Genes: WP_033505200.1

2. Cystathionine beta synthase, EC 4.2.1.22
   L-Homocysteine + L-Serine -> L-Cystathionine + H2O  (cytosol)
   Genes: WP_033506389.1

3. Cystathionine b-lyase, EC 4.4.1.8
   L-Cystathionine + H2O -> L-Homocysteine + Ammonium + Pyruvate  (cytosol)
   Genes: WP_033506084.1 or WP_033506099.1 or WP_033506141.1

4. Methionine synthase, EC 2.1.1.13
   5-Methyltetrahydrofolate + L-Homocysteine -> H+ + L-Methionine + 5,6,7,8-Tetrahydrofolate  (cytosol)
   Genes: WP_033505575.1

5. Methionine adenosyltransferase, EC 2.5.1.6
   ATP + H2O + L-Methionine -> S-Adenosyl-L-methionine + Phosphate + Diphosphate  (cytosol)
   Genes: WP_033506569.1

6. METS, EC 2.1.1.13
   5-Methyltetrahydrofolate + L-Homocysteine -> L-Methionine + 5,6,7,8-Tetrahydrofolate  (cytosol)
   Genes: WP_033505575.1

7. S-adenosylhomocysteine nucleosidase, EC 3.2.2.9
   S-Adenosyl-L-homocysteine + H2O -> Adenine + S-Ribosyl-L-homocysteine  (cytosol)
   Genes: WP_033505316.1

8. S-ribosylhomocysteine cleavage enzyme, EC 4.4.1.21
   S-Ribosyl-L-homocysteine -> 4,5-dihydroxy-2,3-pentanedione + L-Homocysteine  (cytosol)
   Genes: WP_033506391.1

9. 4,5-dihydroxy-2,3-pentanedione cyclization (spontaneous)
   4,5-dihydroxy-2,3-pentanedione -> (2R,4S)-2-methyl-2,4-dihydroxydihydrofuran-3-one  (cytosol)
   Genes: none (spontaneous)

10. (2R,4S)-2-methyl-2,3,3,4-tetrahydroxytetrahydrofuran synthesis (spontaneous)
   H2O + (2R,4S)-2-methyl-2,4-dihydroxydihydrofuran-3-one -> (2R,4S)-2-methyl-2,3,3,4-tetrahydroxytetrahydrofuran  (cytosol)
   Genes: none (spontaneous)

11. Homoserine O trans acetylase, EC 2.3.1.31
   Acetyl-CoA + L-Homoserine <-> CoA + O Acetyl L homoserine  (cytosol)
   Genes: WP_033506099.1 or WP_033507196.1

12. O acetylhomoserine  thiol  lyase, EC 2.5.1.49
   Hydrogen sulfide + O Acetyl L homoserine -> Acetate + H+ + L-Homocysteine  (cytosol)
   Genes: WP_033506099.1 or ABDZ49_RS07825 [WP_033507685_1]

13. Homoserine O-succinyltransferase, EC 2.3.1.46
   L-Homoserine + Succinyl-CoA -> CoA + O-Succinyl-L-homoserine  (cytosol)
   Genes: WP_033507196.1

14. O-succinylhomoserine lyase (L-cysteine), EC 2.5.1.48
   L-Cysteine + O-Succinyl-L-homoserine -> L-Cystathionine + H+ + Succinate  (cytosol)
   Genes: WP_033506099.1

15. O-succinylhomoserine lyase (H2S), EC 2.5.1.48
   Hydrogen sulfide + O-Succinyl-L-homoserine -> H+ + L-Homocysteine + Succinate  (cytosol)
   Genes: WP_033506099.1

Subsystem: Methionine Metabolism